Reactions with no subsystem in Lactiplantibacillus plantarum (part 2 of 2)
Subsystem of Lactobacillus plantarum strain FBR6 (Tjmoutinho/Lactobacillus), a genome-scale metabolic model of Lactiplantibacillus plantarum. It holds 287 reactions and 249 genes.

reaction | equation | compartment | EC | gene rule | PMID
rxn05377_c: 12-methyl-3-hydroxy-tetra-decanoyl-ACP hydro-lyase | 12-methyl-3-hydroxy-tetra-decanoyl-ACP -> H2O + 12-methyl-trans-tetra-dec-2-enoyl-ACP | cytosol | 4.2.1.0 | - | -
rxn05437_c: 12-methyl-trans-tetra-dec-2-enoyl-ACP:NAD+ oxidoreductase (A-specific) | NADH + H+ + 12-methyl-trans-tetra-dec-2-enoyl-ACP -> NAD + 12-methyl-tetra-decanoyl-ACP | cytosol | 1.3.1.0 | 1590_._198_._peg_._340 | -
rxn05379_c: 12-methyl-tetra-decanoyl-ACP:malonyl-[acyl-carrier-protein] C-acyltransferase (decarboxylating) | Malonyl-acyl-carrierprotein- + 12-methyl-tetra-decanoyl-ACP -> CO2 + ACP + 14-methyl-3-oxo-hexa-decanoyl-ACP | cytosol | 2.3.1.0 | (1590_._198_._peg_._1096 or 1590_._198_._peg_._350) and 1590_._198_._peg_._346 | -
rxn05380_c: 14-methyl-3-oxo-hexa-decanoyl-ACP:NADP+ oxidoreductase | NADPH + H+ + 14-methyl-3-oxo-hexa-decanoyl-ACP -> NADP + 14-methyl-3-hydroxy-hexa-decanoyl-ACP | cytosol | 1.1.1.0 | - | -
rxn05381_c: 14-methyl-3-hydroxy-hexa-decanoyl-ACP hydro-lyase | 14-methyl-3-hydroxy-hexa-decanoyl-ACP -> H2O + 14-methyl-trans-hexa-dec-2-enoyl-ACP | cytosol | 4.2.1.0 | - | -
rxn05438_c: 14-methyl-trans-hexa-dec-2-enoyl-ACP:NAD+ oxidoreductase (A-specific) | NADH + H+ + 14-methyl-trans-hexa-dec-2-enoyl-ACP -> NAD + 14-methyl-hexa-decanoyl-ACP | cytosol | 1.3.1.0 | 1590_._198_._peg_._340 | -
rxn13783_c: DNA replication | -> DNA replication | cytosol | - | (1590_._198_._peg_._2018 or 1590_._198_._peg_._632) and 1590_._198_._peg_._152 and 1590_._198_._peg_._1537 and 1590_._198_._peg_._1543 and 1590_._198_._peg_._159 and 1590_._198_._peg_._160 and 1590_._198_._peg_._169 and 1590_._198_._peg_._194 and 1590_._198_._peg_._201 and 1590_._198_._peg_._2011 and 1590_._198_._peg_._2012 and 1590_._198_._peg_._2015 and 1590_._198_._peg_._2016 and 1590_._198_._peg_._202 and 1590_._198_._peg_._2480 and 1590_._198_._peg_._2975 and 1590_._198_._peg_._380 and 1590_._198_._peg_._395 and 1590_._198_._peg_._693 | -
rxn03046_c: ATP:guanidinoethyyl-methyl-phosphate phosphotransferase | ATP + Guanidinoethyl methyl phosphate <-> ADP + H+ + N'-Phosphoguanidinoethyl methyl phosphate | cytosol | 2.7.3.7 | 1590_._198_._peg_._2804 | -
rxn00771_c: ATP:D-ribose-5-phosphate 1-phosphotransferase | ATP + H+ + ribose-5-phosphate <-> ADP + Ribose 1,5-bisphosphate | cytosol | 2.7.1.18 | 1590_._198_._peg_._1355 | -
rxn10304_c: isopentadecanoyl-lipoteichoic acid synthesis (n=24), linked, glucose substituted | 24 UDP-glucose + Isopentadecanoyllipoteichoic acid (n=24), linked, unsubstituted <-> 24 UDP + Isopentadecanoyllipoteichoic acid (n=24), linked, glucose substituted | cytosol | 2.4.1.52 | 1590_._198_._peg_._942 or 1590_._198_._peg_._943 or 1590_._198_._peg_._944 or 1590_._198_._peg_._950 | -
rxn10225_c: isohexadecanoyl-phosphatidate cytidylyltransferase | CTP + 1,2-diisohexadecanoyl-sn-glycerol 3-phosphate <-> PPi + H+ + CDP-1,2-diisohexadecanoylglycerol | cytosol | 2.7.7.41 | 1590_._198_._peg_._29 | -
rxn03463_c: rxn03463 | CMP-N-acetylneuraminate + GT1a <-> CMP + H+ + GQ1 | cytosol | 2.4.99.8 | 1590_._198_._peg_._407 | -
rxn03465_c: Acylneuraminyl hydrolase | Neu5Ac + GT1b <-> H2O + GQ1 | cytosol | 3.2.1.18 | 1590_._198_._peg_._1956 | -
rxn00816_c: Lactose galactohydrolase | H2O + LACT <-> D-Glucose + Galactose | cytosol | 3.2.1.108, 3.2.1.23 | 1590_._198_._peg_._1845 or 1590_._198_._peg_._1832 or 1590_._198_._peg_._1846 or 1590_._198_._peg_._1832 | -
rxn08934_c: Maltodextrin glucosidase (maltopentaose) | H2O + Maltopentaose <-> D-Glucose + Maltotetraose | cytosol | - | 1590_._198_._peg_._1954 or 1590_._198_._peg_._2161 or 1590_._198_._peg_._2175 or 1590_._198_._peg_._2178 | -
rxn08935_c: Maltodextrin glucosidase (maltohexaose) | H2O + Maltohexaose <-> D-Glucose + Maltopentaose | cytosol | - | 1590_._198_._peg_._1954 or 1590_._198_._peg_._2161 or 1590_._198_._peg_._2175 or 1590_._198_._peg_._2178 | -
rxn08933_c: Maltodextrin glucosidase (maltotetraose) | H2O + Maltotetraose <-> D-Glucose + Amylotriose | cytosol | - | 1590_._198_._peg_._1954 or 1590_._198_._peg_._2161 or 1590_._198_._peg_._2175 or 1590_._198_._peg_._2178 | -
rxn00223_c: D-glucose aldose-ketose-isomerase | D-Glucose <-> D-Fructose | cytosol | 5.3.1.5 | 1590_._198_._peg_._1444 | -
rxn00547_c: ATP:D-fructose 6-phosphotransferase | ATP + D-Fructose <-> ADP + H+ + D-fructose-6-phosphate | cytosol | 2.7.1.1, 2.7.1.4 | 1590_._198_._peg_._1963 or 1590_._198_._peg_._2171 or 1590_._198_._peg_._718 | -
rxn00557_c: ITP:D-fructose-6-phosphate 1-phosphotransferase | ITP + D-fructose-6-phosphate <-> H+ + IDP + D-fructose-1,6-bisphosphate | cytosol | 2.7.1.11 | 1590_._198_._peg_._2281 or 1590_._198_._peg_._925 | -
rxn00556_c: UTP:D-fructose-6-phosphate 1-phosphotransferase | UTP + D-fructose-6-phosphate <-> UDP + H+ + D-fructose-1,6-bisphosphate | cytosol | 2.7.1.11 | 1590_._198_._peg_._2281 or 1590_._198_._peg_._925 | -
rxn04043_c: ADP:D-fructose-6-phosphate 1-phosphotransferase | ADP + D-fructose-6-phosphate <-> AMP + 2 H+ + D-fructose-1,6-bisphosphate | cytosol | 2.7.1.146 | 1590_._198_._peg_._1985 or 1590_._198_._peg_._998 | -
rxn00554_c: CTP:D-fructose-6-phosphate 1-phosphotransferase | CTP + D-fructose-6-phosphate <-> H+ + CDP + D-fructose-1,6-bisphosphate | cytosol | 2.7.1.11 | 1590_._198_._peg_._2281 or 1590_._198_._peg_._925 | -
rxn00546_c: D-Mannitol-1-phosphate:NAD+ 5-oxidoreductase | NAD + D-mannitol-1-phosphate <-> NADH + H+ + D-fructose-6-phosphate | cytosol | 1.1.1.17 | 1590_._198_._peg_._1289 or 1590_._198_._peg_._1289 | -
rxn00559_c: D-mannose-6-phosphate aldose-ketose-isomerase | D-mannose-6-phosphate <-> D-fructose-6-phosphate | cytosol | 5.3.1.8 | 1590_._198_._peg_._1358 | -
rxn00558_c: D-glucose-6-phosphate aldose-ketose-isomerase | D-glucose-6-phosphate <-> D-fructose-6-phosphate | cytosol | 5.3.1.9 | 1590_._198_._peg_._1444 | -
rxn08936_c: Maltodextrin glucosidase (maltoheptaose) | H2O + Maltoheptaose <-> D-Glucose + Maltohexaose | cytosol | - | 1590_._198_._peg_._1954 or 1590_._198_._peg_._2161 or 1590_._198_._peg_._2175 or 1590_._198_._peg_._2178 | -
rxn09978_c: beta-glucosidase (methyl-alpha-D-glucoside) | H2O + alpha-Methyl-D-glucoside <-> D-Glucose + Methanol | cytosol | 3.2.1.21 | 1590_._198_._peg_._1956 | -
rxn09979_c: beta-glucosidase | H2O + beta-Methylglucoside <-> D-Glucose + Methanol | cytosol | 3.2.1.21 | 1590_._198_._peg_._1956 | -
rxn03462_c: Gal-beta1->3GalNAc-beta1->4Gal-beta1->4Glc-beta1->1'Cer galactohydrolase | H2O + GA1 <-> Galactose + GA2 | cytosol | 3.2.1.23 | 1590_._198_._peg_._1832 | -
rxn06752_c: rxn06752 | H2O + GM2 <-> Neu5Ac + GA2 | cytosol | 3.2.1.18 | 1590_._198_._peg_._1956 | -
rxn06394_c: rxn06394 | Neu5Ac + LacCer <-> H2O + GM3 | cytosol | 3.2.1.18 | 1590_._198_._peg_._1956 | -
rxn03467_c: rxn03467 | H2O + GT1b <-> Neu5Ac + GD1b | cytosol | 3.2.1.18 | 1590_._198_._peg_._1956 | -
rxn06760_c: rxn06760 | Neu5Ac + GM1 <-> H2O + GD1a | cytosol | 3.2.1.18 | 1590_._198_._peg_._1956 | -
rxn03185_c: rxn03185 | CMP-N-acetylneuraminate + GD1a <-> CMP + H+ + GT1b | cytosol | 2.4.99.8 | 1590_._198_._peg_._407 | -
rxn06759_c: rxn06759 | CMP-N-acetylneuraminate + GM1 <-> CMP + H+ + GD1b | cytosol | 2.4.99.8 | 1590_._198_._peg_._407 | -
rxn05814_c: ATP:nucleoside-phosphate phosphotransferase | ATP + Nucleoside phosphate <-> ADP + NDP | cytosol | 2.7.4.4 | 1590_._198_._peg_._398 | -
rxn10317_c: myristoyl-lipoteichoic acid synthesis (n=24), unlinked, D-alanine substituted | 24 ATP + 24 D-Alanine + Myristoyllipoteichoic acid (n=24), linked, unsubstituted -> 24 PPi + 24 AMP + 50 H+ + Myristoyllipoteichoic acid (n=24), linked, D-alanine substituted | cytosol | - | 1590_._198_._peg_._59 | -
rxn00953_c: L-Serine hydro-lyase (adding homocysteine) | L-Serine + Homocysteine <-> H2O + Cystathionine | cytosol | 4.2.1.22 | 1590_._198_._peg_._1270 or 1590_._198_._peg_._1270 | -
rxn08308_c: CDP-diacylglycerol synthetase (n-C14:1) | CTP + 1,2-ditetradec-7-enoyl-sn-glycerol 3-phosphate <-> PPi + H+ + CDP-1,2-ditetradec-7-enoylglycerol | cytosol | 2.7.7.41 | 1590_._198_._peg_._29 | -
rxn08971_c: NADH dehydrogenase (menaquinone-8 & 0 protons) | NADH + H+ + Menaquinone 8 -> NAD + Menaquinol 8 | cytosol | 1.6.5.3 | 1590_._198_._peg_._1216 | -
rxn08583_c: galactosyltransferase I (LPS core synthesis) | UDP-glucose + glucosyl-inner core oligosaccharide lipid A <-> UDP + galactosyl-glucosyl-inner core oligosaccharide lipid A | cytosol | - | 1590_._198_._peg_._2935 | -
rxn08976_c: quinone reductase | NADH + H+ + 2-Demethylmenaquinone 8 <-> NAD + 2-Demethylmenaquinol 8 | cytosol | 1.6.5.2, 1.6.5.3 | 1590_._198_._peg_._1216 | -
rxn02687_c: rxn02687 | NAD + (R)-Mandelate <-> NADH + H+ + Benzoylformate | cytosol | 1.1.1.379, 1.2.1.- | 1590_._198_._peg_._1751 | -
rxn02703_c: ATP:sedoheptulose 1-phosphotransferase | ATP + Volemulose <-> ADP + Sedoheptulose 1-phosphate | cytosol | 2.7.1.3 | 1590_._198_._peg_._522 | -
rxn08521_c: reduced-riboflavin:NAD+ oxidoreductase | NADH + 2 H+ + Riboflavin <-> NAD + Reduced riboflavin | cytosol | 1.5.1.30, 1.5.1.41 | 1590_._198_._peg_._410 | -
rxn02113_c: 2-Acetolactate carboxy-lyase | H+ + ALCTT -> CO2 + ACTN | cytosol | 4.1.1.5 | 1590_._198_._peg_._49 | -
rxn10060_c: NAD kinase (dTTP) | NAD + TTP <-> NADP + H+ + dTDP | cytosol | 2.7.1.23 | 1590_._198_._peg_._2271 | -
rxn12638_c: methionyl aminopeptidase | H2O + gly-pro-L -> Glycine + L-Proline | cytosol | - | 1590_._198_._peg_._1269 or 1590_._198_._peg_._414 | -
rxn10222_c: isotetradecanoyl-phosphatidate cytidylyltransferase | CTP + 1,2-diisotetradecanoyl-sn-glycerol 3-phosphate <-> PPi + H+ + CDP-1,2-diisotetradecanoylglycerol | cytosol | 2.7.7.41 | 1590_._198_._peg_._29 | -
rxn08792_c: lactate oxidation | L-Lactate + Ubiquinone-8 -> Pyruvate + Ubiquinol-8 | cytosol | 1.1.2.3 | 1590_._198_._peg_._1174 or 1590_._198_._peg_._1311 or 1590_._198_._peg_._1673 or 1590_._198_._peg_._3015 or 1590_._198_._peg_._827 | -
rxn02185_c: 2-Acetolactate pyruvate-lyase (carboxylating) | TPP + ALCTT <-> Pyruvate + 2-Hydroxyethyl-ThPP | cytosol | 2.2.1.6 | 1590_._198_._peg_._2286 | -
rxn03848_c: Biuret amidohydrolase | H2O + H+ + Biuret <-> CO2 + NH3 + Urea | cytosol | 3.5.1.84 | 1590_._198_._peg_._3175 or 1590_._198_._peg_._451 | -
rxn00798_c: D-ribose aldose-ketose-isomerase | D-Ribose <-> D-Ribulose | cytosol | 5.3.1.20 | 1590_._198_._peg_._361 | -
rxn10322_c: isopentadecanoyl-lipoteichoic acid synthesis (n=24), unlinked, D-alanine substituted | 24 ATP + 24 D-Alanine + Isopentadecanoyllipoteichoic acid (n=24), linked, unsubstituted -> 24 PPi + 24 AMP + 48 H+ + Isopentadecanoyllipoteichoic acid (n=24), linked, D-alanine substituted | cytosol | - | 1590_._198_._peg_._59 | -
rxn05450_c: 14-methyl-trans-pentadec-2-enoyl-ACP:NAD+ oxidoreductase (A-specific) | NADH + H+ + 14-methyl-trans-pentadec-2-enoyl-ACP -> NAD + 14-methyl-pentadecanoyl-ACP | cytosol | 1.3.1.0 | 1590_._198_._peg_._340 | -
rxn03406_c: Undecaprenyl-diphospho-N-acetylmuramoyl-(N-acetylglucosamine)- | ATP + NH3 + Undecaprenyl-diphospho-N-acetylmuramoyl-(N-acetylglucosamine)-L-alanyl-D-glutamyl-L-lysyl-D-alanyl-D-alanine -> ADP + Phosphate + H+ + Undecaprenyl-diphospho-N-acetylmuramoyl-(N-acetylglucosamine)-L-alanyl-D-glutaminyl-L-lysyl-D-alanyl-D-alanine | cytosol | 6.3.1.2 | 1590_._198_._peg_._426 | -
rxn05448_c: 10-methyl-trans-undec-2-enoyl-ACP:NAD+ oxidoreductase (A-specific) | NADH + H+ + 10-methyl-trans-undec-2-enoyl-ACP -> NAD + 10-methyl-undecanoyl-ACP | cytosol | 1.3.1.0 | 1590_._198_._peg_._340 | -
rxn05425_c: 10-methyl-undecanoyl-ACP:malonyl-[acyl-carrier-protein] C-acyltransferase (decarboxylating) | Malonyl-acyl-carrierprotein- + 10-methyl-undecanoyl-ACP -> CO2 + ACP + 12-methyl-3-oxo-tridecanoyl-ACP | cytosol | 2.3.1.0 | (1590_._198_._peg_._1096 or 1590_._198_._peg_._350) and 1590_._198_._peg_._346 | -
rxn05446_c: 6-methyl-trans-hept-2-enoyl-ACP:NAD+ oxidoreductase (A-specific) | NADH + H+ + 6-methyl-trans-hept-2-enoyl-ACP -> NAD + 6-methyl-heptanoyl-ACP | cytosol | 1.3.1.0 | 1590_._198_._peg_._340 | -
rxn05417_c: 6-methyl-heptanoyl-ACP:malonyl-[acyl-carrier-protein] C-acyltransferase (decarboxylating) | Malonyl-acyl-carrierprotein- + 6-methyl-heptanoyl-ACP -> CO2 + ACP + 8-methyl-3-oxo-nonanoyl-ACP | cytosol | 2.3.1.0 | (1590_._198_._peg_._1096 or 1590_._198_._peg_._350) and 1590_._198_._peg_._346 | -
rxn09562_c: guanylate kinase (GMP:dATP) | H+ + dATP + GMP <-> GDP + dADP | cytosol | - | 1590_._198_._peg_._398 | -
rxn03282_c: rxn03282 | NAD + 5beta-Cholestane-3alpha,7alpha,26-triol <-> NADH + H+ + 3alpha,7alpha-Dihydroxy-5beta-cholestan-26-al | cytosol | 1.1.1.1 | 1590_._198_._peg_._1199 or 1590_._198_._peg_._1987 or 1590_._198_._peg_._3285 or 1590_._198_._peg_._355 or 1590_._198_._peg_._497 | -
rxn01259_c: Isomaltose 6-alpha-D-glucanohydrolase | H2O + Brachiose -> 2 D-Glucose | cytosol | 3.2.1.10 | 1590_._198_._peg_._1954 or 1590_._198_._peg_._2161 or 1590_._198_._peg_._2175 or 1590_._198_._peg_._2178 | -
rxn13784_c: RNA transcription | -> RNA transcription | cytosol | - | 1590_._198_._peg_._2009 and 1590_._198_._peg_._2042 and 1590_._198_._peg_._2043 and 1590_._198_._peg_._3048 and 1590_._198_._peg_._3080 and 1590_._198_._peg_._3081 and 1590_._198_._peg_._36 and 1590_._198_._peg_._381 and 1590_._198_._peg_._90 | -
rxn11684_c: farnesyl-diphosphate:farnesyl-diphosphate farnesyltransferase (4,4'-diapophytoene forming) | 2 PPi + 2 H+ + Dehydrosqualene -> 2 Farnesyldiphosphate | cytosol | 2.5.1.96 | 1590_._198_._peg_._745 | -
rxn02584_c: N-Methylhexanamide amidohydrolase | H2O + N-Methylhexanamide <-> Methanamine + Hexanoate | cytosol | 3.5.1.39 | 1590_._198_._peg_._1807 | -
rxn08306_c: CDP-diacylglycerol synthetase (n-C12:0) | CTP + 1,2-didodecanoyl-sn-glycerol 3-phosphate <-> PPi + H+ + CDP-1,2-didodecanoylglycerol | cytosol | 2.7.7.41 | 1590_._198_._peg_._29 | -
rxn02379_c: alpha-D-Hexose 1-phosphate 1,6-phosphomutase | alpha-D-Hexose 1-phosphate <-> alpha-D-Hexose 6-phosphate | cytosol | 5.4.2.2 | 1590_._198_._peg_._2037 or 1590_._198_._peg_._2069 | -
rxn01133_c: Acetyl-CoA:maltose O-acetyltransferase | Acetyl-CoA + Maltose -> CoA + Acetyl-maltose | cytosol | 2.3.1.79 | 1590_._198_._peg_._1896 | -
rxn10321_c: isotetradecanoyl-lipoteichoic acid synthesis (n=24), unlinked, D-alanine substituted | 24 ATP + 24 D-Alanine + Isotetradecanoyllipoteichoic acid (n=24), linked, unsubstituted -> 24 PPi + 24 AMP + 48 H+ + Isotetradecanoyllipoteichoic acid (n=24), linked, D-alanine substituted | cytosol | - | 1590_._198_._peg_._59 | -
rxn12643_c: aminopeptidase | H2O + Ala-Leu -> L-Alanine + L-Leucine | cytosol | 3.4.13.18 | 1590_._198_._peg_._1269 or 1590_._198_._peg_._414 | -
rxn05872_c: Secondary_alcohol:NAD+ oxidoreductase | NAD + Secondary alcohol <-> NADH + H+ + Ketone | cytosol | 1.1.1.1 | 1590_._198_._peg_._1199 or 1590_._198_._peg_._1987 or 1590_._198_._peg_._3285 or 1590_._198_._peg_._355 or 1590_._198_._peg_._497 | -
rxn10299_c: myristoyl-lipoteichoic acid synthesis (n=24), linked, glucose substituted | 24 UDP-glucose + Myristoyllipoteichoic acid (n=24), linked, unsubstituted <-> 24 UDP + Myristoyllipoteichoic acid (n=24), linked, glucose substituted | cytosol | 2.4.1.52 | 1590_._198_._peg_._942 or 1590_._198_._peg_._943 or 1590_._198_._peg_._944 or 1590_._198_._peg_._950 | -
rxn13782_c: Protein biosynthesis | -> Protein biosynthesis | cytosol | - | (1590_._198_._peg_._1520 or 1590_._198_._peg_._437) and (1590_._198_._peg_._2280 or 1590_._198_._peg_._3150) and (1590_._198_._peg_._286 or 1590_._198_._peg_._565) and 1590_._198_._peg_._1514 and 1590_._198_._peg_._1515 and 1590_._198_._peg_._1525 and 1590_._198_._peg_._1526 and 1590_._198_._peg_._1680 and 1590_._198_._peg_._1685 and 1590_._198_._peg_._2010 and 1590_._198_._peg_._2017 and 1590_._198_._peg_._2019 and 1590_._198_._peg_._2021 and 1590_._198_._peg_._2265 and 1590_._198_._peg_._2369 and 1590_._198_._peg_._24 and 1590_._198_._peg_._2481 and 1590_._198_._peg_._2483 and 1590_._198_._peg_._2484 and 1590_._198_._peg_._2517 and 1590_._198_._peg_._2518 and 1590_._198_._peg_._2523 and 1590_._198_._peg_._2970 and 1590_._198_._peg_._2971 and 1590_._198_._peg_._2972 and 1590_._198_._peg_._3034 and 1590_._198_._peg_._3035 and 1590_._198_._peg_._3047 and 1590_._198_._peg_._3049 and 1590_._198_._peg_._3050 and 1590_._198_._peg_._3054 and 1590_._198_._peg_._3055 and 1590_._198_._peg_._3056 and 1590_._198_._peg_._3057 and 1590_._198_._peg_._3058 and 1590_._198_._peg_._3059 and 1590_._198_._peg_._3060 and 1590_._198_._peg_._3061 and 1590_._198_._peg_._3062 and 1590_._198_._peg_._3063 and 1590_._198_._peg_._3064 and 1590_._198_._peg_._3065 and 1590_._198_._peg_._3066 and 1590_._198_._peg_._3067 and 1590_._198_._peg_._3068 and 1590_._198_._peg_._3069 and 1590_._198_._peg_._3070 and 1590_._198_._peg_._3071 and 1590_._198_._peg_._3072 and 1590_._198_._peg_._3073 and 1590_._198_._peg_._3077 and 1590_._198_._peg_._3078 and 1590_._198_._peg_._3107 and 1590_._198_._peg_._3126 and 1590_._198_._peg_._3158 and 1590_._198_._peg_._3199 and 1590_._198_._peg_._372 and 1590_._198_._peg_._376 and 1590_._198_._peg_._387 and 1590_._198_._peg_._394 and 1590_._198_._peg_._415 and 1590_._198_._peg_._417 and 1590_._198_._peg_._691 and 1590_._198_._peg_._692 and 1590_._198_._peg_._72 and 1590_._198_._peg_._73 and 1590_._198_._peg_._80 and 1590_._198_._peg_._804 and 1590_._198_._peg_._812 and 1590_._198_._peg_._87 and 1590_._198_._peg_._88 and 1590_._198_._peg_._938 and 1590_._198_._peg_._974 | -
rxn08310_c: CDP-diacylglycerol synthetase (n-C16:1) | CTP + 1,2-dihexadec-9-enoyl-sn-glycerol 3-phosphate <-> PPi + H+ + CDP-1,2-dihexadec-9-enoylglycerol | cytosol | 2.7.7.41 | 1590_._198_._peg_._29 | -
rxn10224_c: anteisopentadecanoyl-phosphatidate cytidylyltransferase | CTP + 1,2-dianteisopentadecanoyl-sn-glycerol 3-phosphate <-> PPi + H+ + CDP-1,2-dianteisopentadecanoylglycerol | cytosol | 2.7.7.41 | 1590_._198_._peg_._29 | -
rxn10316_c: palmitoyl-lipoteichoic acid synthesis (n=24), unlinked, D-alanine substituted | 24 ATP + 24 D-Alanine + Palmitoyllipoteichoic acid (n=24), linked, unsubstituted -> 24 PPi + 24 AMP + 48 H+ + Palmitoyllipoteichoic acid (n=24), linked, D-alanine substituted | cytosol | - | 1590_._198_._peg_._59 | -
rxn10324_c: isohexadecanoyl-lipoteichoic acid synthesis (n=24), unlinked, D-alanine substituted | 24 ATP + 24 D-Alanine + Isohexadecanoyllipoteichoic acid (n=24), linked, unsubstituted -> 24 PPi + 24 AMP + 48 H+ + Isohexadecanoyllipoteichoic acid (n=24), linked, D-alanine substituted | cytosol | - | 1590_._198_._peg_._59 | -
rxn09989_c: Maltodextrin glucosidase (dextrin) | 5 H2O + Dextrin -> 6 D-Glucose | cytosol | - | 1590_._198_._peg_._1954 or 1590_._198_._peg_._2161 or 1590_._198_._peg_._2175 or 1590_._198_._peg_._2178 | -
rxn10305_c: anteisopentadecanoyl-lipoteichoic acid synthesis (n=24), linked, glucose substituted | 24 UDP-glucose + Anteisopentadecanoyllipoteichoic acid (n=24), linked, unsubstituted <-> 24 UDP + Anteisopentadecanoyllipoteichoic acid (n=24), linked, glucose substituted | cytosol | 2.4.1.52 | 1590_._198_._peg_._942 or 1590_._198_._peg_._943 or 1590_._198_._peg_._944 or 1590_._198_._peg_._950 | -
rxn02737_c: UDPglucosamine 4-epimerase | UDP-glucosamine <-> UDP-galactosamine | cytosol | 5.1.3.16 | 1590_._198_._peg_._1547 or 1590_._198_._peg_._1843 or 1590_._198_._peg_._2922 or 1590_._198_._peg_._673 | -
rxn08025_c: Arbutin 6-phosphate glucohydrolase | H2O + Arbutin-6P <-> D-glucose-6-phosphate + Quinol | cytosol | 3.2.1.86 | 1590_._198_._peg_._1476 or 1590_._198_._peg_._1867 or 1590_._198_._peg_._1870 or 1590_._198_._peg_._1871 or 1590_._198_._peg_._2379 or 1590_._198_._peg_._2749 or 1590_._198_._peg_._3113 or 1590_._198_._peg_._873 or 1590_._198_._peg_._874 | -
rxn04020_c: trehalose 6-phosphate:phosphate b-D-glucosyltransferase | Phosphate + Trehalose 6-phosphate <-> D-glucose-6-phosphate + beta-D-Glucose 1-phosphate | cytosol | 2.4.1.216 | 1590_._198_._peg_._2038 | -
rxn09992_c: 6-phospho-beta-glucosidase | H2O + Salicin-6P -> D-glucose-6-phosphate + Saligenin | cytosol | - | 1590_._198_._peg_._1476 or 1590_._198_._peg_._1867 or 1590_._198_._peg_._1870 or 1590_._198_._peg_._1871 or 1590_._198_._peg_._2379 or 1590_._198_._peg_._2749 or 1590_._198_._peg_._3113 or 1590_._198_._peg_._873 or 1590_._198_._peg_._874 | -
rxn00265_c: citrate oxaloacetate-lyase (forming acetate from the pro-S carboxymethyl group of citrate) | Citrate <-> Acetate + Oxaloacetate | cytosol | 4.1.3.6 | 1590_._198_._peg_._3009 or 1590_._198_._peg_._3008 or 1590_._198_._peg_._3010 | -
rxn01754_c: ATP:erythritol 4-phosphotransferase | ATP + Phycite <-> ADP + D-Erythritol 4-phosphate | cytosol | 2.7.1.27 | 1590_._198_._peg_._1156 or 1590_._198_._peg_._2811 | -
rxn05460_c: 3-Oxooctodecanoyl-ACP:malonyl-[acyl-carrier-protein] C-acyltransferase (decarboxylating) | hexadecanoyl-acp + Malonyl-acyl-carrierprotein- -> CO2 + ACP + 3-Oxooctodecanoyl-ACP | cytosol | 2.3.1.0 | (1590_._198_._peg_._1096 or 1590_._198_._peg_._350) and 1590_._198_._peg_._346 | -
rxn04132_c: rxn04132 | H2O + 5-Hydroxyisourate -> CO2 + H+ + (R)-Allantoin | cytosol | - | - | -
rxn08793_c: L-Lactate dehydrogenase (menaquinone) | L-Lactate + Menaquinone 8 -> Pyruvate + Menaquinol 8 | cytosol | 1.1.2.3 | 1590_._198_._peg_._1174 or 1590_._198_._peg_._1311 or 1590_._198_._peg_._1673 or 1590_._198_._peg_._3015 or 1590_._198_._peg_._827 | -
rxn10323_c: anteisopentadecanoyl-lipoteichoic acid synthesis (n=24), unlinked, D-alanine substituted | 24 ATP + 24 D-Alanine + Anteisopentadecanoyllipoteichoic acid (n=24), linked, unsubstituted -> 24 PPi + 24 AMP + 47 H+ + Anteisopentadecanoyllipoteichoic acid (n=24), linked, D-alanine substituted | cytosol | - | 1590_._198_._peg_._59 | -
rxn03378_c: Se-Adenosylselenohomocysteine hydrolase | H2O + Se-Adenosylselenohomocysteine <-> Adenosine + Selenohomocysteine | cytosol | 3.3.1.1 | 1590_._198_._peg_._358 | -
rxn03380_c: L-Serine hydro-lyase (adding homocysteine) | L-Serine + Selenohomocysteine <-> H2O + Selenocystathionine | cytosol | 4.2.1.22 | 1590_._198_._peg_._1270 | -
rxn06197_c: ATP:protein-L-histidine N(pi)-phosphotransferase | ATP + Protein histidine <-> ADP + H+ + Protein N-pros-phosphohistidine | cytosol | 2.7.13.1 | 1590_._198_._peg_._1006 or 1590_._198_._peg_._1219 or 1590_._198_._peg_._2194 | -
rxn10303_c: isotetradecanoyl-lipoteichoic acid synthesis (n=24), linked, glucose substituted | 24 UDP-glucose + Isotetradecanoyllipoteichoic acid (n=24), linked, unsubstituted <-> 24 UDP + Isotetradecanoyllipoteichoic acid (n=24), linked, glucose substituted | cytosol | 2.4.1.52 | 1590_._198_._peg_._942 or 1590_._198_._peg_._943 or 1590_._198_._peg_._944 or 1590_._198_._peg_._950 | -
rxn08312_c: CDP-diacylglycerol synthetase (n-C18:1) | CTP + 1,2-dioctadec-11-enoyl-sn-glycerol 3-phosphate <-> PPi + H+ + CDP-1,2-dioctadec-11-enoylglycerol | cytosol | 2.7.7.41 | 1590_._198_._peg_._29 | -
rxn06750_c: rxn06750 | CMP-N-acetylneuraminate + GM2 <-> CMP + H+ + GD2 | cytosol | 2.4.99.8 | 1590_._198_._peg_._407 | -
rxn08309_c: CDP-diacylglycerol synthetase (n-C16:0) | CTP + 1,2-dihexadecanoyl-sn-glycerol 3-phosphate <-> PPi + H+ + CDP-1,2-dihexadecanoylglycerol | cytosol | 2.7.7.41 | 1590_._198_._peg_._29 | -
rxn03892_c: PPTT | Isopentenyldiphosphate + pendp -> PPi + H+ + all-trans-Hexaprenyl diphosphate | cytosol | 2.5.1.-, 2.5.1.33 | (1590_._198_._peg_._2983 or 1590_._198_._peg_._3046) or 1590_._198_._peg_._3045 | -
rxn03891_c: trans-hexaprenyltranstransferase | Isopentenyldiphosphate + all-trans-Hexaprenyl diphosphate -> PPi + H+ + all-trans-Heptaprenyl diphosphate | cytosol | 2.5.1.-, 2.5.1.30 | (1590_._198_._peg_._2983 or 1590_._198_._peg_._3046) and 1590_._198_._peg_._3045 | -
rxn12008_c: rxn12008 | Isopentenyldiphosphate + all-trans-Heptaprenyl diphosphate -> PPi + H+ + Farnesylfarnesylgeraniol | cytosol | 2.5.1.- | - | -
rxn05445_c: 4-methyl-trans-pent-2-enoyl-ACP:NAD+ oxidoreductase (A-specific) | NADH + H+ + 4-methyl-trans-pent-2-enoyl-ACP -> NAD + 4-methyl-pentanoyl-ACP | cytosol | 1.3.1.0 | 1590_._198_._peg_._340 | -
rxn05413_c: 4-methyl-pentanoyl-ACP:malonyl-[acyl-carrier-protein] C-acyltransferase (decarboxylating) | Malonyl-acyl-carrierprotein- + 4-methyl-pentanoyl-ACP -> CO2 + ACP + 6-methyl-3-oxo-heptanoyl-ACP | cytosol | 2.3.1.0 | (1590_._198_._peg_._1096 or 1590_._198_._peg_._350) and 1590_._198_._peg_._346 | -
rxn05449_c: 12-methyl-trans-tridec-2-enoyl-ACP:NAD+ oxidoreductase (A-specific) | NADH + H+ + 12-methyl-trans-tridec-2-enoyl-ACP -> NAD + 12-methyl-tridecanoyl-ACP | cytosol | 1.3.1.0 | 1590_._198_._peg_._340 | -
rxn05429_c: 12-methyl-tridecanoyl-ACP:malonyl-[acyl-carrier-protein] C-acyltransferase (decarboxylating) | Malonyl-acyl-carrierprotein- + 12-methyl-tridecanoyl-ACP -> CO2 + ACP + 14-methyl-3-oxo-pentadecanoyl-ACP | cytosol | 2.3.1.0 | (1590_._198_._peg_._1096 or 1590_._198_._peg_._350) and 1590_._198_._peg_._346 | -
rxn06870_c: [Protein]-L-serine epimerase | Protein serine <-> [Protein]-D-serine | cytosol | 5.1.1.16 | 1590_._198_._peg_._982 | -
rxn00773_c: ADP:D-ribose-5-phosphate adenylyltransferase | ADP + ribose-5-phosphate <-> Phosphate + ADPribose | cytosol | 2.7.7.35 | 1590_._198_._peg_._1260 or 1590_._198_._peg_._1309 | -
rxn06728_c: CMP-N-acetylneuraminate:alpha-N-acetylneuraminyl-2,3-beta-D-galactoside alpha-2,8-N-acetylneuraminyltransferase | CMP-N-acetylneuraminate + alpha-N-Acetylneuraminyl-2,3-beta-D-galactosyl-R <-> CMP + H+ + alpha-N-Acetylneuraminyl-2,8-alpha-N-acetylneuraminyl-2,3-beta-D- galactosyl-R | cytosol | 2.4.99.8 | 1590_._198_._peg_._407 | -
rxn10306_c: isohexadecanoyl-lipoteichoic acid synthesis (n=24), linked, glucose substituted | 24 UDP-glucose + Isohexadecanoyllipoteichoic acid (n=24), linked, unsubstituted <-> 24 UDP + Isohexadecanoyllipoteichoic acid (n=24), linked, glucose substituted | cytosol | 2.4.1.52 | 1590_._198_._peg_._942 or 1590_._198_._peg_._943 or 1590_._198_._peg_._944 or 1590_._198_._peg_._950 | -
rxn02391_c: Lysolecithin 2,3-acylmutase | 3-Lysolecithin <-> 2-Lysolecithin | cytosol | 5.4.1.1 | 1590_._198_._peg_._2825 | -
rxn06322_c: ADP:alpha-D-aldose-1-phosphate adenylyltransferase | ADP + beta-L-Aldose 1-phosphate <-> Phosphate + H+ + ADP-aldose | cytosol | 2.7.7.36 | 1590_._198_._peg_._2358 | -
rxn10223_c: isopentadecanoyl-phosphatidate cytidylyltransferase | CTP + 1,2-diisopentadecanoyl-sn-glycerol 3-phosphate <-> PPi + H+ + CDP-1,2-diisopentadecanoylglycerol | cytosol | 2.7.7.41 | 1590_._198_._peg_._29 | -
rxn01241_c: Dihydrolipoamide:NAD+ oxidoreductase | NAD + Dihydrolipoamide <-> NADH + H+ + Lipoamide | cytosol | 1.8.1.4 | 1590_._198_._peg_._3171 | -
rxn00608_c: 6-phospho-beta-D-glucosyl-(1->4)-D-glucose 6-phosphoglucohydrolase | H2O + cellobiose 6-phoshate -> D-Glucose + D-glucose-6-phosphate | cytosol | 3.2.1.86 | (1590_._198_._peg_._1476 or 1590_._198_._peg_._1867 or 1590_._198_._peg_._1870 or 1590_._198_._peg_._1871 or 1590_._198_._peg_._2379 or 1590_._198_._peg_._2749 or 1590_._198_._peg_._3113 or 1590_._198_._peg_._873 or 1590_._198_._peg_._874) or (1590_._198_._peg_._1476 or 1590_._198_._peg_._1867 or 1590_._198_._peg_._1870 or 1590_._198_._peg_._1871 or 1590_._198_._peg_._2379 or 1590_._198_._peg_._2749 or 1590_._198_._peg_._3113 or 1590_._198_._peg_._873 or 1590_._198_._peg_._874) | -
rxn05447_c: 8-methyl-trans-non-2-enoyl-ACP:NAD+ oxidoreductase (A-specific) | NADH + H+ + 8-methyl-trans-non-2-enoyl-ACP -> NAD + 8-methyl-nonanoyl-ACP | cytosol | 1.3.1.0 | 1590_._198_._peg_._340 | -
rxn05421_c: 8-methyl-nonanoyl-ACP:malonyl-[acyl-carrier-protein] C-acyltransferase (decarboxylating) | Malonyl-acyl-carrierprotein- + 8-methyl-nonanoyl-ACP -> CO2 + ACP + 10-methyl-3-oxo-undecanoyl-ACP | cytosol | 2.3.1.0 | (1590_._198_._peg_._1096 or 1590_._198_._peg_._350) and 1590_._198_._peg_._346 | -
rxn03409_c: Undecaprenyl-diphospho-N-acetylmuramoyl-(N-acetylglucosamine)- | ATP + NH3 + Undecaprenyl-diphospho-N-acetylmuramoyl--N-acetylglucosamine-L-ala-D-glu-meso-2-6-diaminopimeloyl-D-ala-D-ala -> ADP + Phosphate + H+ + Undecaprenyl-diphospho-N-acetylmuramoyl-(N-acetylglucosamine)-L-alanyl-D-glutaminyl-meso-2,6-diaminopimeloyl-D-alanyl-D-alanine | cytosol | 6.3.1.2 | 1590_._198_._peg_._426 | -
rxn10192_c: CDP-glycerol:poly(glycerophosphate) glycerophosphotransferase | 45 CDPglycerol + N-Acetyl-beta-D-mannosaminyl-1,4-N-acetyl-D- glucosaminyldiphosphoundecaprenol <-> 45 CMP + 45 H+ + Prenol-45n teichoic acid | cytosol | 2.7.8.12 | 1590_._198_._peg_._1258 | -
rxn10193_c: Poly(glycerol-phosphate) alpha-glucosyltransferase | 45 UDP-glucose + Prenol-45n teichoic acid <-> 45 UDP + Prenol-45n teichoic acid-glucose substituted | cytosol | 2.4.1.52 | 1590_._198_._peg_._942 or 1590_._198_._peg_._943 or 1590_._198_._peg_._944 or 1590_._198_._peg_._950 | -
rxn10191_c: D-alanine-poly(phosphoribitol) ligase | 45 ATP + 45 D-Alanine + Prenol-45n teichoic acid -> 45 PPi + 45 AMP + 90 H+ + Prenol-45n teichoic acid-alanine substituted | cytosol | 6.1.1.13 | 1590_._198_._peg_._56 and 1590_._198_._peg_._57 and 1590_._198_._peg_._59 | -
rxn10052_c: adenylate kinase (Inorganic triphosphate) | AMP + Triphosphate <-> ADP + PPi | cytosol | - | 1590_._198_._peg_._3052 | -
rxn04133_c: rxn04133 | H2O + 5-Hydroxyisourate -> CO2 + H+ + Allantoin | cytosol | - | - | -
rxn00231_c: Acetamide amidohydrolase | H2O + Acetamide -> NH3 + Acetate | cytosol | 3.5.1.4 | 1590_._198_._peg_._3106 | -
rxn09296_c: hydrogen peroxide reductase (thioredoxin) | H2O2 + trdrd -> 2 H2O + trdox | cytosol | 1.11.1.- | Thioredoxin or Thioredoxin or Thioredoxin | -
rxn05464_c: trans-Octodec-2-enoyl-ACP:NAD+ oxidoreductase (A-specific) | NADH + H+ + trans-Octodec-2-enoyl-ACP -> NAD + Octodecanoyl-ACP | cytosol | 1.3.1.0 | 1590_._198_._peg_._340 | -
rxn08307_c: CDP-diacylglycerol synthetase (n-C14:0) | CTP + 1,2-ditetradecanoyl-sn-glycerol 3-phosphate <-> PPi + H+ + CDP-1,2-ditetradecanoylglycerol | cytosol | 2.7.7.41 | 1590_._198_._peg_._29 | -
rxn00905_c: 2-dehydropantoate formaldehyde-lyase (3-methyl-2-oxobutanoate-forming) | 2-Dehydropantoate <-> Formaldehyde + 3-Methyl-2-oxobutanoate | cytosol | 2.1.2.11, 4.1.2.12 | 1590_._198_._peg_._2691 | -
rxn03618_c: formaldehyde:NAD+ oxidoreductase (mycothiol-formylating) | NAD + Formaldehyde + Mycothiol <-> NADH + H+ + S-Formylmycothiol | cytosol | 1.2.1.-, 1.2.1.66 | 1590_._198_._peg_._1751 | -
rxn11584_c: rxn11584 | H2O + Aryl dialkyl phosphate <-> H+ + Phenol + Dialkyl phosphate | cytosol | 3.1.8.1 | 1590_._198_._peg_._1549 | -
rxn13399_c: Squalene epoxidase, endoplasmic reticular (NAD) | H2O + NAD + Squalene 2,3-oxide -> NADH + O2 + H+ + Supraene | cytosol | - | - | -
rxn12224_c: 2-octaprenyl-6-methoxyphenol hydroxylase | O2 + 2-Octaprenyl-6-methoxyphenol -> H2O + 2-Octaprenyl-6-methoxy-1,4-benzoquinone | cytosol | - | - | -
rxn08815_c: Lysophospholipase L1 (2-acylglycerophosphoglycerol, n-C18:0) (periplasm) | H+ + ocdca + Glycerophosphoglycerol -> H2O + 1-Acyl-sn-glycero-3-phosphoglycerol octadecanoyl | cytosol | 3.1.1.5 | - | -
rxn09163_c: Phospholipase A2 (phosphatidylglycerol, n-C18:0) (periplasm) | H+ + ocdca + 1-Acyl-sn-glycero-3-phosphoglycerol octadecanoyl -> H2O + Phosphatidylglycerol dioctadecanoyl | cytosol | 3.1.1.4 | - | -
rxn10336_c: stearoyl-cardiolipin synthase | 2 Phosphatidylglycerol dioctadecanoyl -> Glycerol + Stearoylcardiolipin (B. subtilis) | cytosol | - | - | -
rxn10197_c: TECA4S | H2O + 30 UDP-glucose + 30 UDP-N-acetyl-D-galactosamine -> 30 UDP + 30 H+ + 30 UMP + tcam | cytosol | - | - | -
rxn12225_c: 2-octaprenylphenol hydroxylase | O2 + 2 2-Octaprenylphenol -> 2 2-Octaprenyl-6-hydroxyphenol | cytosol | - | - | -
rxn00137_c: Adenosine 3',5'-bisphosphate 3'-phosphohydrolase | H2O + Adenosine 3-5-bisphosphate -> Phosphate + AMP | cytosol | 3.1.3.7 | - | -
rxn11944_c: Methyltransferase | S-Adenosyl-L-methionine + Tetrahydropteroyltri-L-glutamate -> S-Adenosyl-homocysteine + H+ + 5-Methyltetrahydropteroyltri-L-glutamate | cytosol | 2.1.1.- | 1590_._198_._peg_._189 or 1590_._198_._peg_._2355 | -
rxn06372_c: S-Adenosyl-L-methionine:unsaturated-phospholipid methyltransferase (methenylating) | S-Adenosyl-L-methionine + Phospholipid olefinic fatty acid <-> S-Adenosyl-homocysteine + H+ + Phospholipid methylene fatty acid | cytosol | 2.1.1.16 | 1590_._198_._peg_._1571 | -
rxn13661_c: S-adenosylmethione:2-demthylmenaquinone methyltransferase (menaquinone 7) | S-Adenosyl-homocysteine + H+ + Menaquinone 7 -> S-Adenosyl-L-methionine + 2dmmq7 | cytosol | - | - | -
rxn05267_c: 1,4-dihydroxy-2-naphthoate octaprenyltransferase | NADH + CO2 + PPi + H+ + 2dmmq7 -> NAD + 1-4-Dihydroxy-2-naphthoate + all-trans-Heptaprenyl diphosphate | cytosol | - | - | -
rxn12158_c: ADP:alpha-D-aldose-1-phosphate adenylyltransferase | ADP + Glucose-1-phosphate <-> Phosphate + ADPglucose | cytosol | 2.7.7.36 | 1590_._198_._peg_._2358 | -
rxn08615_c: glycogen synthase (ADPGlc) | ADPglucose + glycogen(n-1) <-> ADP + Glycogen | cytosol | 2.4.1.21 | 1590_._198_._peg_._2032 | -
rxn05740_c: 1,4-alpha-glucan-branching enzyme | Phosphate + Glycogen <-> Glucose-1-phosphate + glycogen(n-1) | cytosol | - | 1590_._198_._peg_._2033 | -
rxn06672_c: biotin-carboxyl-carrier-protein:carbon-dioxide ligase (ADP-forming) | ATP + H2CO3 + Holo-[carboxylase] <-> ADP + Phosphate + H+ + Carboxybiotin-carboxyl-carrier protein | cytosol | 6.3.4.14 | (1590_._198_._peg_._1098 or 1590_._198_._peg_._343) and (1590_._198_._peg_._1191 or 1590_._198_._peg_._2793) | -
rxn06673_c: Acetyl-CoA:carbon-dioxide ligase (ADP-forming) | Acetyl-CoA + Carboxybiotin-carboxyl-carrier protein -> Malonyl-CoA + Holo-[carboxylase] | cytosol | 6.4.1.2 | (1590_._198_._peg_._1099 or 1590_._198_._peg_._342) and (1590_._198_._peg_._1100 or 1590_._198_._peg_._341) | -